One subsystem of SRR9205914.asm1 (Gibbons-Lab/2021_microbiome_course_data), a genome-scale metabolic model of an organism or community that the file does not name: 32 reactions and 20 genes.
The model file names no subsystems; reactions are grouped by the subsystem or pathway that their identifiers have in BiGG, VMH, KEGG or MetaCyc, so a group may be only a fragment of its pathway.

- Acetaldehyde [extracellular space] <-> Acetaldehyde [cytosol]. Acetaldehyde reversible transport, spontaneous (no gene).
- N-Acetyl-L-glutamate [cytosol] <-> N-Acetyl-L-glutamate [extracellular space]. Transport of N-Acetyl-L-Glutamate, Diffusion, no gene assigned.
- N-Acetyl-D-mannosamine [extracellular space] + Phosphoenolpyruvate [cytosol] -> N-Acetyl-D-mannosamine 6-phosphate [cytosol] + Pyruvate [cytosol]. N-acetyl-D-mannosamine transport via PTS, encoded by k141_46_62.
- 2-Oxoglutarate [extracellular space] + H+ [extracellular space] -> 2-Oxoglutarate [cytosol] + H+ [cytosol]. 2 oxoglutarate reversible transport via symport, encoded by k141_65_203.
- L-Alanine [extracellular space] + H+ [extracellular space] -> L-Alanine [cytosol] + H+ [cytosol]. L alanine reversible transport via proton symport, encoded by k141_64_153.
- L-Alanine [extracellular space] + Sodium [extracellular space] -> L-Alanine [cytosol] + Sodium [cytosol]. Alanine-Sodium symporter, encoded by k141_64_153 or k141_64_234.
- L-Asparagine [extracellular space] + Sodium [extracellular space] -> L-Asparagine [cytosol] + Sodium [cytosol]. L-asparagine transport in via sodium symport, encoded by k141_64_234.
- Benzoate [extracellular space] <-> Benzoate [cytosol]. Benzoate transport (diffusion), spontaneous (no gene).
- ATP [cytosol] + 2 Calcium [cytosol] + H2O [cytosol] -> ADP [cytosol] + 2 Calcium [extracellular space] + H+ [extracellular space] + Phosphate [cytosol]. CAATPS, encoded by k141_1_213.
- CO2 [extracellular space] <-> CO2 [cytosol]. CO2 transporter via diffusion, encoded by k141_65_77 (can also be spontaneous).
- Ethanolamine [extracellular space] <-> Ethanolamine [cytosol]. Ethanolamine transport via diffusion  extracellular, no gene assigned.
- Fe2+ [extracellular space] -> Fe2+ [cytosol]. Iron  II  transport, encoded by k141_14_86 or k141_41_257 or k141_42_157 or k141_46_44.
- Formate [cytosol] -> Formate [extracellular space]. Formate transport via diffusion, encoded by k141_21_169.
- Glycolaldehyde [extracellular space] <-> Glycolaldehyde [cytosol]. Glycoaldehydye reversible transport, no gene assigned.
- D-Glyceraldehyde [extracellular space] <-> D-Glyceraldehyde [cytosol]. Glyceraldehyde facilitated diffusion, encoded by k141_65_77.
- Glycerol [cytosol] <-> Glycerol [extracellular space]. Glycerol transport via channel, encoded by k141_65_77.
- Glycine [extracellular space] + H+ [extracellular space] -> Glycine [cytosol] + H+ [cytosol]. Glycine reversible transport via proton symport, encoded by k141_64_153.
- Glycine [extracellular space] + Sodium [extracellular space] -> Glycine [cytosol] + Sodium [cytosol]. Glycine transport via sodium symport, encoded by k141_64_153 or k141_64_234.
- Guanine [extracellular space] <-> Guanine [cytosol]. Guanine transport, encoded by k141_65_33.
- H2O [extracellular space] <-> H2O [cytosol]. H2O transport via diffusion, encoded by k141_65_77 (can also be spontaneous).
- 4-Aminobutanal [cytosol] <-> 4-Aminobutanal [extracellular space]. HMR 9638, no gene assigned.
- H+ [extracellular space] + Lactose [extracellular space] -> H+ [cytosol] + Lactose [cytosol]. Lactose transport via proton symport, no gene assigned.
- H+ [extracellular space] + D-Mannose [extracellular space] -> H+ [cytosol] + D-Mannose [cytosol]. D mannose transport in via proton symport, encoded by k141_26_19 or k141_64_125.
- H+ [extracellular space] + Sodium [cytosol] -> H+ [cytosol] + Sodium [extracellular space]. Sodium proton antiporter  HNA is 11, encoded by k141_1_142 or k141_1_179 or k141_45_125 or k141_64_383.
- Ammonium [extracellular space] <-> Ammonium [cytosol]. Ammonia reversible transport, encoded by k141_65_77.
- Nitric oxide [extracellular space] <-> Nitric oxide [cytosol]. NO transport (diffusion), no gene assigned.
- Octadecenoate (n-C18:1) [extracellular space] <-> Octadecenoate (n-C18:1) [cytosol]. Octadecenoate  n C181  transport in via uniport, no gene assigned.
- Protoheme [extracellular space] <-> Protoheme [cytosol]. Heme transport, no gene assigned.
- H+ [extracellular space] + Phosphate [extracellular space] -> H+ [cytosol] + Phosphate [cytosol]. Phosphate reversible transport via symport, encoded by k141_64_158.
- H+ [extracellular space] + Spermidine [cytosol] -> H+ [cytosol] + Spermidine [extracellular space]. Spermidine transport in via proton antiport, encoded by k141_42_15.
- Thymine [extracellular space] <-> Thymine [cytosol]. Thymine reversible transport via facilated diffusion, encoded by k141_65_33.
- Uracil [extracellular space] <-> Uracil [cytosol]. Uracil transport via facilated diffusion, encoded by k141_65_33.

Genes: k141_46_62, k141_65_203, k141_64_153, k141_64_234, k141_1_213, k141_65_77, k141_14_86, k141_41_257, k141_42_157, k141_46_44, k141_21_169, k141_65_33, k141_26_19, k141_64_125, k141_1_142, k141_1_179, k141_45_125, k141_64_383, k141_64_158, k141_42_15

Subsystem: Transport, extracellular